tRNA-uridine 2-thiolation and selenation (bacteria) in Diaphorobacter nitroreducens
Subsystem of Diaphorobacter-nitroreducens (paromita98/RECONSTRUCTION-OF-GENOME-SCALE-METABOLIC-MODEL), a genome-scale metabolic model of Diaphorobacter nitroreducens. It holds 3 reactions and 3 genes.

1. S-adenosyl-L-methionine:tRNA 5-methylaminomethyl-2-thiouridinemethyltransferase (rxn14216_c0), EC 2.1.1.61
   S-Adenosyl-L-methionine + tRNA containing 5-aminomethyl-2-thiouridine => H+ + S-Adenosyl-homocysteine + tRNA containing 5-methylaminomethyl-2-thiouridylate  (cytosol)
   Genes: NZ_CP016278_1_790664_788748
   KEGG R00601; MetaNetX MNXR106599

2. RXN-9787 (rxn25837_c0), EC 2.8.1.7
   L-Cysteine + a [ThiI sulfur-carrier protein]-L-cysteine => L-Alanine + a ThiI persulfide  (cytosol)
   Genes: NZ_CP016278_1_1310392_1309193 or NZ_CP016278_1_438772_439980

3. RXN-9788 (rxn25838_c0), EC 2.8.1.7
   2 Reducedferredoxin + a ThiI persulfide + Adenylated-ThiS-Proteins => AMP + 2 Oxidizedferredoxin + a [ThiI sulfur-carrier protein]-L-cysteine + C-terminal Gly-NH-CH(2)-C(O)SH residue  (cytosol)
   Genes: NZ_CP016278_1_1310392_1309193 or NZ_CP016278_1_438772_439980

Genes: NZ_CP016278_1_790664_788748, NZ_CP016278_1_1310392_1309193, NZ_CP016278_1_438772_439980